One subsystem of Lactobacillus plantarum strain FBR5 (Tjmoutinho/Lactobacillus), a genome-scale metabolic model of Lactiplantibacillus plantarum: 4 reactions and 3 genes.
The model file names no subsystems; reactions are grouped by the subsystem or pathway that their identifiers have in BiGG, VMH, KEGG or MetaCyc, so a group may be only a fragment of its pathway.

1. beta-D-Galactosyl-1,4-beta-D-glucosylceramide galactohydrolase, EC 3.2.1.23
   H2O + LacCer <=> Galactose + Glucocerebroside  (cytosol)
   Genes: 1590_._196_._peg_._3020

2. beta-D-Galactosyl-1,4-beta-D-glucosylceramide galactohydrolase, EC 3.2.1.23
   H2O + LacCer <=> beta D-Galactose + Glucocerebroside  (cytosol)
   Genes: 1590_._196_._peg_._3020

3. Sphingomyelin cholinephosphohydrolase, EC 3.1.4.12
   H2O + Sphingomyelin <=> H+ + Ceramide + Phosphocholine  (cytosol)
   Genes: 1590_._196_._peg_._2053

4. CDPcholine:sphingosine cholinephosphotransferase, EC 2.7.8.10
   CDPcholine + Sphingoid <=> CMP + H+ + Sphingosyl-phosphocholine  (cytosol)
   Genes: 1590_._196_._peg_._1347

Subsystem: Sphingolipid metabolism